D-Glutamine and D-glutamate metabolism in Haemophilus influenzae Rd KW20
Subsystem of Haemophilus influenzae Rd KW20 (ModelSEED/ProjectNotebooks), a genome-scale metabolic model of Haemophilus influenzae Rd KW20. It holds 3 reactions and 3 genes.
The model file names no subsystems; reactions are grouped by the subsystem or pathway that their identifiers have in BiGG, VMH, KEGG or MetaCyc, so a group may be only a fragment of its pathway.

reaction | equation | compartment | EC | gene rule | PMID
L-Glutamate racemase | L-Glutamate <=> D-Glutamate | cytosol | 5.1.1.3 | peg_1653 | -
UDP-N-acetylmuramoyl-L-alanine:D-glutamate ligase(ADP-forming) | D-Glutamate + ATP + UDP-N-acetylmuramoyl-L-alanine => UDP-N-acetylmuramoyl-L-alanyl-D-glutamate + Phosphate + H+ + ADP | cytosol | 6.3.2.9 | peg_1089 | -
UDP-N-acetylmuramate:L-alanine ligase (ADP-forming) | L-Alanine + ATP + UDP-MurNAc => Phosphate + H+ + ADP + UDP-N-acetylmuramoyl-L-alanine | cytosol | 6.3.2.8 | peg_1092 | -